One subsystem of SRR9205718.asm1 (Gibbons-Lab/2021_microbiome_course_data), a genome-scale metabolic model of an organism or community that the file does not name: 8 reactions and 7 genes.
The model file names no subsystems; reactions are grouped by the subsystem or pathway that their identifiers have in BiGG, VMH, KEGG or MetaCyc, so a group may be only a fragment of its pathway.

1. Acetolactate synthase, EC 2.2.1.6
   H+ + Pyruvate + Thiamine diphosphate → CO2 + Hydroxy ethyl Thiamin diphosphate  (cytosol)
   Genes: k141_23_32
   MetaNetX MNXR95272

2. FADH2 dehydrogenase (menaquinone 7 as acceptor)
   FADH2 + Menaquinone 7 → FAD + Menaquinol 7  (cytosol)
   Genes: k141_24_52

3. Isocitrate:NADP+ oxidoreductase (decarboxylating)
   Isocitrate + NADP+ ⇌ H+ + NADPH + Oxalosuccinate  (cytosol)
   Genes: k141_43_135

4. Oxalosuccinate carboxy-lyase (2-oxoglutarate-forming)
   H+ + Oxalosuccinate → 2-Oxoglutarate + CO2  (cytosol)
   Genes: k141_43_135

5. Phosphofructokinase (s7p)
   ATP + Sedoheptulose 7-phosphate → ADP + Sedoheptulose 1,7-bisphosphate + H+  (cytosol)
   Genes: k141_43_127

6. Pyruvate:menaquinone oxidoreductase
   H2O + Menaquinone 7 + Pyruvate → Acetate + CO2 + Menaquinol 7  (cytosol)
   Genes: k141_171_61

7. Acetyl-CoA synthetase
   Acetate + ATP + CoA → Acetyl-CoA + AMP + Diphosphate  (cytosol)
   Genes: k141_34_12

8. Succinate dehydrogenase dehydrogenase (menaquinone 8 as acceptor)
   FAD + 2 H+ + Menaquinone 7 + Succinate → FADH2 + Fumarate + Menaquinol 7  (cytosol)
   Genes: k141_16_178

Subsystem: Energy Production and Conversion